Gut microbiome atlas model msp_1102: Pyrimidine metabolism
Organism: Firmicutes bacterium CAG:552 (metagenomic species pangenome msp_1102)
40 reactions.
The model file names no subsystems; reactions are grouped by the subsystem or pathway that their identifiers have in BiGG, VMH, KEGG or MetaCyc, so a group may be only a fragment of its pathway.

- H2O + CMP => Phosphate + H+ + Cytidine in the cytosol. Cytidine-5'-monophosphate phosphohydrolase (EC 3.1.3.5, 3.1.3.5), no gene assigned.
- ATP + Cytidine => ADP + CMP in the cytosol. ATP:cytidine 5'-phosphotransferase (EC 2.7.1.48), no gene assigned.
- UTP + Cytidine => UDP + CMP in the cytosol. UTP:cytidine 5'-phosphotransferase (EC 2.7.1.48), no gene assigned.
- GTP + Cytidine => GDP + CMP in the cytosol. GTP:cytidine 5'-phosphotransferase (EC 2.7.1.48), no gene assigned.
- ITP + Cytidine => CMP + IDP in the cytosol. ITP:cytidine 5'-phosphotransferase (EC 2.7.1.48), no gene assigned.
- H2O + H+ + Cytidine => NH3 + Uridine in the cytosol. Cytidine aminohydrolase (EC 3.5.4.5), no gene assigned.
- ATP + Uridine => ADP + UMP in the cytosol. ATP:uridine 5'-phosphotransferase (EC 2.7.1.48), no gene assigned.
- ATP + UMP <=> ADP + UDP in the cytosol. ATP:nucleoside-phosphate phosphotransferase (EC 2.7.4.4, 2.7.4.14, 2.7.4.22, 2.7.4.-), no gene assigned.
- H2O + UMP => Phosphate + H+ + Uridine in the cytosol. Uridine 5'-monophosphate phosphohydrolase (EC 3.1.3.5, 3.1.3.5), no gene assigned.
- UTP + Uridine => UDP + UMP in the cytosol. UTP:uridine 5'-phosphotransferase (EC 2.7.1.48), no gene assigned.
- H+ + Orotidylic acid <=> CO2 + UMP in the cytosol. Orotidine-5'-phosphate carboxy-lyase (EC 4.1.1.23), no gene assigned.
- GTP + Uridine => GDP + UMP in the cytosol. GTP:uridine 5'-phosphotransferase (EC 2.7.1.48), no gene assigned.
- ITP + Uridine => IDP + UMP in the cytosol. ITP:uridine 5'-phosphotransferase (EC 2.7.1.48), no gene assigned.
- Phosphate + H+ + Uridine <=> Uracil + Ribose 1-phosphate in the cytosol. Uridine:orthophosphate ribosyltransferase (EC 2.4.2.2, 2.4.2.3), no gene assigned.
- Uracil + PRPP => PPi + UMP in the cytosol. UMP:pyrophosphate phosphoribosyltransferase (EC 2.4.2.9), no gene assigned.
- Phosphate + H+ + Deoxyuridine <=> Uracil + deoxyribose-1-phosphate in the cytosol. deoxyuridine:orthophosphate 2-deoxy-D-ribosyltransferase (EC 2.4.2.1, 2.4.2.4, 2.4.2.23, 2.4.2.2), no gene assigned.
- Phosphate + H+ + Thymidine <=> Thymine + deoxyribose-1-phosphate in the cytosol. Thymidine:orthophosphate deoxyribosyltransferase (EC 2.4.2.4), no gene assigned.
- Phosphate + H+ + Cytidine <=> Cytosine + Ribose 1-phosphate in the cytosol. Cytidine:orthophosphate alpha-D-ribosyltransferase (EC 2.4.2.2), no gene assigned.
- dGTP + Uridine => UMP + dGDP in the cytosol. dGTP:uridine 5'-phosphotransferase (EC 2.7.1.48), no gene assigned.
- Uridine + dUTP => UMP + dUDP in the cytosol. dUTP:uridine 5'-phosphotransferase (EC 2.7.1.48), no gene assigned.
- ATP + dUMP <=> ADP + dUDP in the cytosol. ATP:dTMP phosphotransferase (EC 2.7.4.4, 2.7.4.9), no gene assigned.
- dGTP + Cytidine => CMP + dGDP in the cytosol. dGTP:cytidine 5'-phosphotransferase (EC 2.7.1.48), no gene assigned.
- dUTP + Cytidine => CMP + dUDP in the cytosol. dUTP:cytidine 5'-phosphotransferase (EC 2.7.1.48), no gene assigned.
- ATP + CMP <=> ADP + CDP in the cytosol. ATP:CMP phosphotransferase (EC 2.7.4.14), no gene assigned.
- ATP + NH3 + UTP <=> ADP + Phosphate + CTP + 2 H+ in the cytosol. UTP:ammonia ligase(ADP-forming) (EC 6.3.4.2), no gene assigned.
- H2O + ATP + L-Glutamine + UTP => ADP + Phosphate + L-Glutamate + CTP + 2 H+ in the cytosol. UTP:ammonia ligase(ADP-forming) (EC 6.3.4.2), no gene assigned.
- H2O + 2 ATP + L-Glutamine + H2CO3 => 2 ADP + Phosphate + L-Glutamate + H+ + Carbamoylphosphate in the cytosol. Carbon-dioxide:L-glutamine amido-ligase (ADP-forming, (EC 6.3.5.5), no gene assigned.
- L-Aspartate + Carbamoylphosphate => Phosphate + 2 H+ + N-Carbamoyl-L-aspartate in the cytosol. Carbamoyl-phosphate:L-aspartate carbamoyltransferase (EC 2.1.3.2), no gene assigned.
- H2O + S-Dihydroorotate <=> H+ + N-Carbamoyl-L-aspartate in the cytosol. (S)-Dihydroorotate amidohydrolase (EC 3.5.2.3), no gene assigned.
- H2O + 2 H+ + 3-Ureidopropanoate => CO2 + NH3 + beta-Alanine in the cytosol. N-Carbamoyl-beta-alanine amidohydrolase (EC 3.5.1.6), no gene assigned.
- NADH + H+ + Orotate => NAD + S-Dihydroorotate in the cytosol. (S)-Dihydroorotate:(acceptor) oxidoreductase (EC 1.3.1.14, 1.3.99.11, 1.3.3.2), no gene assigned.
- PRPP + Orotate => PPi + Orotidylic acid in the cytosol. Orotidine-5'-phosphate:pyrophosphate phosphoribosyltransferase (EC 2.4.2.10), no gene assigned.
- ATP + dTMP <=> ADP + dTDP in the cytosol. ATP:dTMP phosphotransferase (EC 2.7.4.12, 2.7.4.9), no gene assigned.
- H2O + H+ + Deoxycytidine => NH3 + Deoxyuridine in the cytosol. Deoxycytidine aminohydrolase (EC 3.5.4.14, 3.5.4.5), no gene assigned.
- ATP + Deoxyuridine => ADP + dUMP in the cytosol. ATP:deoxyuridine 5'-phosphotransferase (EC 2.7.1.21), no gene assigned.
- H2O + dUMP => Phosphate + H+ + Deoxyuridine in the cytosol. 5'-nucleotidase (dUMP) (EC 3.1.3.5, 3.1.3.5), no gene assigned.
- H2O + 2 H+ + 3-Ureidoisobutyrate => CO2 + NH3 + 3-Aminoisobutanoate in the cytosol. 3-Ureidoisobutyrate amidohydrolase (EC 3.5.1.6), no gene assigned.
- UTP + trdrd => H2O + dUTP + trdox in the cytosol. Ribonucleotide reductase: UTP (EC 1.17.4.2), no gene assigned.
- H2O + dUTP => PPi + dUMP in the cytosol. dUTP nucleotidohydrolase (EC 3.6.1.19, 3.6.1.23), no gene assigned.
- NADP + trdrd => NADPH + H+ + trdox in the cytosol. TRDR (EC 1.6.4.5, 1.8.1.9), no gene assigned.